p-cymene degradation to p-cumate in an organism or community that the file does not name
Subsystem of agita_genomic (mishakula-group/Dechloromonas_agitata_GSM), a genome-scale metabolic model of an organism or community that the file does not name. It holds 5 reactions and 3 genes.

- H2O-c0 + NAD-c0 + Benzaldehyde-c0 <-> 2 H+-c0 + NADH-c0 + Benzoate-c0 in the cytosol. Benzaldehyde:NAD+ oxidoreductase (EC 1.2.1.29), encoded by NZ_KI912532_1_1338042_1336603 or NZ_KI912532_1_1972421_1970919.
- H2O-c0 + NAD-c0 + Gentisate aldehyde-c0 <-> 2 H+-c0 + NADH-c0 + Gentisate-c0 in the cytosol. Gentisate aldehyde:NAD+ oxidoreductase (EC 1.2.1.29), encoded by NZ_KI912532_1_1338042_1336603 or NZ_KI912532_1_1972421_1970919.
- H2O-c0 + NAD-c0 + 4-Hydroxyphenylacetaldehyde-c0 <-> 2 H+-c0 + NADH-c0 + 4-Hydroxyphenylacetate-c0 in the cytosol. 4-Hydroxyphenylacetaldehyde:NAD+ oxidoreductase (EC 1.2.1.29), encoded by NZ_KI912532_1_1338042_1336594 or NZ_KI912532_1_1972421_1970919.
- H2O-c0 + NAD-c0 + Protocatechuatealdehyde-c0 <-> 2 H+-c0 + NADH-c0 + Homoprotocatechuate-c0 in the cytosol. 3,4-Dihydroxyphenylacetaldehyde:NAD+ oxidoreductase (EC 1.2.1.29), encoded by NZ_KI912532_1_1338042_1336603 or NZ_KI912532_1_1972421_1970919.
- H2O-c0 + NAD-c0 + Cuminaldehyde <-> 2 H+-c0 + NADH-c0 + p-Cumate in the cytosol. p-cumic aldehyde:NAD+ oxidoreductase (EC 1.2.1.29), encoded by NZ_KI912532_1_1338042_1336603 or NZ_KI912532_1_1972421_1970919.